ubiquinol-8 biosynthesis (prokaryotic) in an organism or community that the file does not name
Subsystem of C_beijerinckii_13821 (DriesClose/Validation-PaRMMoSaHN), a genome-scale metabolic model of an organism or community that the file does not name. It holds 4 reactions and 1 gene.

- S-Adenosyl-L-methionine + 2-Hexaprenyl-6-methoxy-1,4-benzoquinone → H+ + S-Adenosyl-homocysteine + 2-Hexaprenyl-3-methyl-6-methoxy-1,4-benzoquinone in the cytosol. rxn03391 (EC 2.1.1.201), encoded by EGBHEG_02625.
- S-Adenosyl-L-methionine + 2-Octaprenyl-6-methoxy-1,4-benzoquinone → H+ + S-Adenosyl-homocysteine + 2-Octaprenyl-3-methyl-6-methoxy-1,4-benzoquinone in the cytosol. rxn03397_c0 (EC 2.1.1.201), encoded by EGBHEG_02625.
- S-Adenosyl-L-methionine + 2-Octaprenyl-6-methoxy-1,4-benzoquinol → H+ + S-Adenosyl-homocysteine + 2-Octaprenyl3-methyl-6-methoxy- 1,4-benzoquinol in the cytosol. 2-Octaprenyl-6-methoxy-benzoquinol methylase (EC 2.1.1.201), encoded by EGBHEG_02625.
- S-Adenosyl-L-methionine + 2-Polyprenyl-6-methoxy-1,4-benzoquinone → H+ + S-Adenosyl-homocysteine + 2-Polyprenyl-3-methyl-6-methoxy-1,4-benzoquinone in the cytosol. R08774 (EC 2.1.1.201), encoded by EGBHEG_02625.